Aminobenzoate degradation in Escherichia coli O104 H4 str 2009EL 2071
Subsystem of AGORA2 Escherichia coli O104 H4 str 2009EL 2071, a genome-scale metabolic model of Escherichia coli O104 H4 str 2009EL 2071, version 2.01. It holds 4 reactions and 5 genes.

1. 4 hydroxybenzoate carboxy lyase phenol forming (4HBZCL)
   4-hydroxybenzoate + proton <-> Carbon dioxide + Phenol  (cytosol)
   Genes: O3O_RS24100

2. 4-Nitrophenyl phosphate phosphohydrolase (4NTPPH2), EC 3.1.3.1, 3.1.3.2, 3.1.3.41
   4-nitrophenyl phosphate(2-) + Water -> proton + hydrogenphosphate + 4-Hydroxynitrobenzene, p-Nitrophenol  (cytosol)
   Genes: WP_001351506.1 or O3O_RS20770

3. ATP:anthranilate N-adenylyltransferase (AAT)
   anthranilate + ATP <-> N-Adenylylanthranilate + Diphosphate  (cytosol)
   Genes: O3O_RS21880

4. Acylamide aminohydrolase (BZAMAH), EC 3.5.1.4
   Benzamide + Water -> benzoate + Ammonium  (cytosol)
   Genes: O3O_RS21475